Phenylalanine metabolism in an organism or community that the file does not name
Subsystem of S39_minglc_871_04-11-2021 (andreas-wagner-uzh/community-assembly-2022), a genome-scale metabolic model of an organism or community that the file does not name. It holds 10 reactions.
The model file names no subsystems; reactions are grouped by the subsystem or pathway that their identifiers have in BiGG, VMH, KEGG or MetaCyc, so a group may be only a fragment of its pathway.

1. rxn01039
   2 H2O + NAD + cinnm => NADH + Acetate + H+ + Benzoate  (cytosol)

2. S-Adenosyl-L-methionine:caffeoyl-CoA 3-O-methyltransferase
   S-Adenosyl-L-methionine + Caffeoyl-CoA => S-Adenosyl-homocysteine + Feruloyl-CoA  (cytosol)

3. trans-feruloyl-CoA hydro-lyase
   H2O + Feruloyl-CoA <=> 4-Hydroxy-3-methoxyphenyl-beta-hydroxypropionyl-CoA  (cytosol)

4. L-Phenylalanine racemase (ATP-hydrolysing)
   H2O + ATP + L-Phenylalanine <=> PPi + AMP + D-Phenylalanine  (cytosol)

5. Phenyllactate:NAD+ oxidoreductase
   NAD + PLCT <=> NADH + H+ + phpyr  (cytosol)

6. Phenylpyruvate:oxygen oxidoreductase (hydroxylating,decarboxylating)
   O2 + phpyr => CO2 + 2-Hydroxyphenylacetate  (cytosol)

7. 2,3-dihydroxyphenylpropionate dehydrogenase
   NAD + cis-3-(3-carboxyethyl)-3,5-cyclohexadiene-1,2-diol => NADH + H+ + dhpppn  (cytosol)

8. Phenethylamine:oxygen oxidoreductase (deaminating)
   H2O + O2 + peamn <=> NH3 + H2O2 + pacald  (cytosol)

9. rxn03783
   NADH + O2 + H+ + pac => H2O + NAD + 2-Hydroxyphenylacetate  (cytosol)

10. L-Phenylalanine,tetrahydrobiopterin:oxygen oxidoreductase
   O2 + L-Phenylalanine + Tetrahydrobiopterin => H2O + L-Tyrosine + Dihydrobiopterin  (cytosol)